Cardiolipin Biosynthesis CL(15:0/17:0/a-21:0/23:0) (SMP0205041)

Organism: Homo sapiens
Category: Metabolite Pathway / Metabolic

Description:
Cardiolipin (CL) is an important component of the inner mitochondrial membrane where it constitutes about 20% of the total lipid composition. It is essential for the optimal function of numerous enzymes that are involved in mitochondrial energy metabolism (Wikipedia). Cardiolipin biosynthesis occurs mainly in the mitochondria, but there also exists an alternative synthesis route for CDP-diacylglycerol that takes place in the endoplasmic reticulum. This second route may supplement this pathway. All membrane-localized enzymes are coloured dark green in the image. First, dihydroxyacetone phosphate (or glycerone phosphate) from glycolysis is used by the cytosolic enzyme glycerol-3-phosphate dehydrogenase [NAD(+)] to synthesize sn-glycerol 3-phosphate. Second, the mitochondrial outer membrane enzyme glycerol-3-phosphate acyltransferase esterifies an acyl-group to the sn-1 position of sn-glycerol 3-phosphate to form 1-acyl-sn-glycerol 3-phosphate (lysophosphatidic acid or LPA). Third, the enzyme 1-acyl-sn-glycerol-3-phosphate acyltransferase converts LPA into phosphatidic acid (PA or 1,2-diacyl-sn-glycerol 3-phosphate) by esterifying an acyl-group to the sn-2 position of the glycerol backbone. PA is then transferred to the inner mitochondrial membrane to continue cardiolipin synthesis. Fourth, magnesium-dependent phosphatidate cytidylyltransferase catalyzes the conversion of PA into CDP-diacylglycerol. Fifth, CDP-diacylglycerol--glycerol-3-phosphate 3-phosphatidyltransferase synthesizes phosphatidylglycerophosphate (PGP). Sixth, phosphatidylglycerophosphatase and protein-tyrosine phosphatase dephosphorylates PGP to form phosphatidylglycerol (PG). Last, cardiolipin synthase catalyzes the synthesis of cardiolipin by transferring a phosphatidyl group from a second CDP-diacylglycerol to PG. It requires a divalent metal cation cofactor.

References:
PMID 16678169, PMID 21173190, PMID 22409430, PMID 16460752, PMID 24549054, PMID 7772607, PMID 14702039, PMID 17974005